Lipoic acid metabolism in Clostridium botulinum A2 str. Kyoto
Subsystem of 536232.3 (emmamglass/PATHGENN), a genome-scale metabolic model of Clostridium botulinum A2 str. Kyoto. It holds 3 reactions and 3 genes.
The model file names no subsystems; reactions are grouped by the subsystem or pathway that their identifiers have in BiGG, VMH, KEGG or MetaCyc, so a group may be only a fragment of its pathway.
The model names genes by KEGG entries, such as cby:CLM_0820. These are probably homologs, not this organism's own genes.

1. ATP:lipoate adenylyltransferase (rxn15699_c), EC 2.7.7.63
   ATP + (R)-Lipoic acid => PPi + Lipoyl-AMP  (cytosol)
   Genes: cby:CLM_0820 or cby:CLM_1876

2. rxn07585 (rxn07585_c), EC 2.7.7.63
   Lipoyl-AMP + Apoprotein <=> Protein N6-(lipoyl)lysine + AMP + 2 H+  (cytosol)
   Genes: cby:CLM_0820 or cby:CLM_1876

3. octanoyl-[acp]:protein N6-octanoyltransferase (rxn07580_c), EC 2.3.1.181
   Apoprotein + Octanoyl-ACP <=> Protein N6-(octanoyl)lysine + H+ + ACP  (cytosol)
   Genes: bdo:EL88_08185